Gut microbiome atlas model msp_0229: Propanoate metabolism
Organism: Prevotella sp. 885 (metagenomic species pangenome msp_0229)
10 reactions.
The model file names no subsystems; reactions are grouped by the subsystem or pathway that their identifiers have in BiGG, VMH, KEGG or MetaCyc, so a group may be only a fragment of its pathway.

- Methylisocitrate => Pyruvate + Succinate in the cytosol. (2S,3R)-3-Hydroxybutane-1,2,3-tricarboxylate pyruvate-lyase (EC 4.1.3.30), no gene assigned.
- CoA + Propionyladenylate => AMP + Propionyl-CoA in the cytosol. Propinol adenylate:CoA ligase (AMP-forming) (EC 6.2.1.1, 6.2.1.17), no gene assigned.
- Phosphate + H+ + Propionyl-CoA <=> CoA + Propionyl phosphate in the cytosol. acetyl-CoA:phosphate acetyltransferase (EC 2.3.1.8), no gene assigned.
- ADP + Propionyl phosphate => ATP + H+ + Propionate in the cytosol. ATP:acetate phosphotransferase (EC 2.7.2.1, 2.7.2.15), no gene assigned.
- Propionyl-CoA + Electron-transferring flavoprotein <=> Acrylyl-CoA + Reduced electron-transferring flavoprotein in the cytosol. Propanoyl-CoA:(acceptor) 2,3-oxidoreductase (EC 1.3.99.3), no gene assigned.
- CoA + 2-Oxobutyrate + 2 Oxidizedferredoxin <=> CO2 + 2 H+ + Propionyl-CoA + 2 Reducedferredoxin in the cytosol. 2-oxobutanoate:ferredoxin 2-oxidoreductase (CoA-propanoylating) (EC 1.2.7.1, 1.2.7.2), no gene assigned.
- NADH + H+ + 2-Oxobutyrate => NAD + 2-Hydroxybutyrate in the cytosol. 2-Hydroxybutyrate:NAD+ oxidoreductase (EC 1.1.1.27), no gene assigned.
- Glycerone-phosphate => Phosphate + H+ + 2-Oxopropanal in the cytosol. Glycerone-phosphate phospho-lyase (EC 4.2.3.3), no gene assigned.
- PPi + Propionyladenylate => ATP + H+ + Propionate in the cytosol. Propanoate:CoA ligase (AMP-forming) (EC 6.2.1.1, 6.2.1.17), no gene assigned.
- CoA + 2-Oxobutyrate => Formate + Propionyl-CoA in the cytosol. Acetyl-CoA:formate C-acetyltransferase (EC 2.3.1.54), no gene assigned.